EMBL GEMs Helicobacter pylori 26695: Tyrosine, Tryptophan, and Phenylalanine Metabolism
Organism: Helicobacter pylori 26695
19 reactions and 16 genes.
The model file names no subsystems; reactions are grouped by the subsystem or pathway that their identifiers have in BiGG, VMH, KEGG or MetaCyc, so a group may be only a fragment of its pathway.

- D-Erythrose 4-phosphate + H2O + Phosphoenolpyruvate => 2-Dehydro-3-deoxy-D-arabino-heptonate 7-phosphate + Phosphate in the cytosol. 3-deoxy-D-arabino-heptulosonate 7-phosphate synthetase (EC 2.5.1.54), encoded by NP_206934.1.
- 2-Dehydro-3-deoxy-D-arabino-heptonate 7-phosphate => 3-Dehydroquinate + Phosphate in the cytosol. 3-dehydroquinate synthase (EC 4.2.3.4), encoded by NP_207081.1.
- 3-Dehydroquinate => 3-Dehydroshikimate + H2O in the cytosol. 3-dehydroquinate dehydratase, irreversible (EC 4.2.1.10), encoded by NP_207828.1.
- 3-Dehydroshikimate + H+ + Nicotinamide adenine dinucleotide phosphate - reduced <=> Nicotinamide adenine dinucleotide phosphate + Shikimate in the cytosol. Shikimate dehydrogenase (EC 1.1.1.282), encoded by NP_208041.1.
- ATP + Shikimate => ADP + H+ + Shikimate 5-phosphate in the cytosol. Shikimate kinase (EC 2.7.1.71), encoded by NP_206956.1.
- Phosphoenolpyruvate + Shikimate 5-phosphate <=> 5-O-(1-Carboxyvinyl)-3-phosphoshikimate + Phosphate in the cytosol. 3-phosphoshikimate 1-carboxyvinyltransferase (EC 2.5.1.19), encoded by NP_207199.1.
- 5-O-(1-Carboxyvinyl)-3-phosphoshikimate => Chorismate + Phosphate in the cytosol. Chorismate synthase (EC 4.2.3.5), encoded by NP_207457.1.
- Chorismate + L-Glutamine => Anthranilate + L-Glutamate + H+ + Pyruvate in the cytosol. Anthranilate synthase (EC 4.1.3.27), encoded by NP_208073.1 and NP_208074.1.
- Anthranilate + 5-Phospho-alpha-D-ribose 1-diphosphate => Diphosphate + N-(5-Phospho-D-ribosyl)anthranilate in the cytosol. Anthranilate phosphoribosyltransferase (EC 2.4.2.18), encoded by NP_208072.1.
- N-(5-Phospho-D-ribosyl)anthranilate => 1-(2-Carboxyphenylamino)-1-deoxy-D-ribulose 5-phosphate in the cytosol. Phosphoribosylanthranilate isomerase (irreversible) (EC 5.3.1.24), encoded by NP_208071.1.
- 1-(2-Carboxyphenylamino)-1-deoxy-D-ribulose 5-phosphate + H+ => C'-(3-Indolyl)-glycerol 3-phosphate + CO2 + H2O in the cytosol. Indole-3-glycerol-phosphate synthase (EC 4.1.1.48), encoded by NP_208071.1.
- C'-(3-Indolyl)-glycerol 3-phosphate + L-Serine => Glyceraldehyde 3-phosphate + H2O + L-Tryptophan in the cytosol. Tryptophan synthase (indoleglycerol phosphate) (EC 4.2.1.20), encoded by NP_208069.1 and NP_208070.1.
- C'-(3-Indolyl)-glycerol 3-phosphate => Glyceraldehyde 3-phosphate + Indole in the cytosol. Tryptophan synthase (indoleglycerol phosphate) (EC 4.2.1.20), encoded by NP_208069.1 and NP_208070.1.
- Indole + L-Serine => H2O + L-Tryptophan in the cytosol. Tryptophan synthase (indole) (EC 4.2.1.20), encoded by NP_208069.1 and NP_208070.1.
- 2-Oxoglutarate + L-Phenylalanine <=> L-Glutamate + Phenylpyruvate in the cytosol. Phenylalanine transaminase (EC 2.6.1.9), encoded by NP_207466.1.
- 2-Oxoglutarate + L-Tyrosine <=> 3-(4-Hydroxyphenyl)pyruvate + L-Glutamate in the cytosol. Tyrosine transaminase (EC 2.6.1.1, 2.6.1.5, 2.6.1.57), encoded by NP_207466.1.
- Chorismate => Prephenate in the cytosol. Chorismate mutase (EC 5.4.99.5), encoded by NP_207089.1.
- Nicotinamide adenine dinucleotide + Prephenate => 3-(4-Hydroxyphenyl)pyruvate + CO2 + Nicotinamide adenine dinucleotide - reduced in the cytosol. Prephenate dehydrogenase (EC 1.3.1.12), encoded by NP_208171.1.
- H+ + Prephenate => CO2 + H2O + Phenylpyruvate in the cytosol. Prephenate dehydratase (EC 4.2.1.91), no gene assigned.